Glucocorticoid biosynthesis in Homo sapiens
Subsystem of blankName (saracardoso/Metabolic_Models), a genome-scale metabolic model of Homo sapiens. It holds 11 reactions and 8 genes.

reaction | equation | compartment | EC | gene rule | PMID
MAR01979 | NAD+ + pregnenolone → H+ + NADH + pregn-5-ene-3,20-dione | cytosol | 1.1.1.145 | HSD3B1 or HSD3B2 | 2243100, 2770297, 1944309, 12832414 Closed in the default model.
MAR01980 | pregn-5-ene-3,20-dione → progesterone | cytosol | 5.3.3.1 | HSD3B1 or HSD3B2 | 2243100, 2770297, 1944309, 12832414 Closed in the default model.
MAR01981 | H+ + NADPH + O2 + progesterone → 17alpha-hydroxyprogesterone + H2O + NADP+ | cytosol | 1.14.99.9 | CYP17A1 | 10406467
MAR01985 | 17alpha-hydroxyprogesterone + NADPH + O2 → 4-androstene-3,17-dione + acetate + H2O + NADP+ | cytosol | 1.14.99.- | CYP17A1 or BCO2 | 7578007, 10049998, 10049998, 7578007
MAR01988 | 17alpha-hydroxyprogesterone + H+ + NADPH + O2 → 11-deoxycortisol + H2O + NADP+ | cytosol | 1.14.99.10 | CYP21A2 | 3487786, 3038528 Closed in the default model.
MAR01987 | 17alpha-hydroxyprogesterone + NADPH + O2 ⇌ 4-androstene-3,17-dione + acetate + H2O + NADP+ | endoplasmic reticulum | 1.14.99.- | CYP17A1 or BCO2 | 7578007, 10049998, 10049998, 7578007
MAR01995 | 11-deoxycortisol + H+ + NADPH + O2 → cortisol + H2O + NADP+ | mitochondria | 1.14.15.4 | CYP11B1 or CYP11B2 | 2592361, 1741400, 9536209 Closed in the default model.
MAR02000 | cortisol + H+ + 2 NADPH + O2 → 11beta-hydroxyandrost-4-ene-3,17-dione + acetate + 2 H2O + 2 NADP+ | mitochondria | 1.14.15.4, 1.14.99.- | CYP17A1 or CYP11B1 or CYP11B2 or BCO2 | 10049998
MAR01996 | cortisol + NADP+ → cortisone + H+ + NADPH | cytosol | 1.1.1.146 | HSD11B1 | 1885595
MAR01999 | cortisol + H+ + 2 NADPH + O2 → 11beta-hydroxyandrost-4-ene-3,17-dione + acetate + 2 H2O + 2 NADP+ | cytosol | 1.14.15.4, 1.14.99.9 | CYP17A1 or CYP11B1 or CYP11B2 or BCO2 | 10049998
MAR02001 | cortisol + H+ + 2 NADPH + O2 → 11beta-hydroxyandrost-4-ene-3,17-dione + acetate + 2 H2O + 2 NADP+ | endoplasmic reticulum | 1.14.15.4, 1.14.99.- | CYP17A1 or CYP11B1 or CYP11B2 or BCO2 | 10049998 Closed in the default model.